Folate metabolism in Streptococcus pneumoniae NP127
Subsystem of AGORA2 Streptococcus pneumoniae NP127, a genome-scale metabolic model of Streptococcus pneumoniae NP127, version 2.01. It holds 22 reactions and 17 genes.

1. 4-amino-4-deoxychorismate synthase (ADCS), EC 2.6.1.85
   chorismate + L-glutamine → 4-amino-4-deoxychorismate + L-glutamate  (cytosol)
   Genes: 760886.3.1812_21.peg or 760886.3.680_22.peg
   MetaNetX MNXR30623

2. dihydrofolate synthase (DHFS), EC 6.3.2.12
   ATP + Dihydropteroate + L-glutamate → ADP + 7,8-Dihydrofolate + proton + hydrogenphosphate  (cytosol)
   Genes: 760886.3.225_11_19.peg or 760886.3.318_11_19.peg
   MetaNetX MNXR32670

3. dihydrofolate reductase (DHFOR2), EC 1.5.1.3
   7,8-Dihydrofolate + Nicotinamide adenine dinucleotide phosphate ⇌ Folate + Nicotinamide adenine dinucleotide phosphate - reduced  (cytosol)
   Genes: SPAR145_RS10860
   MetaNetX MNXR2269

4. Dihydrofolate Reductase (DHFR), EC 1.5.1.3
   7,8-Dihydrofolate + proton + Nicotinamide adenine dinucleotide phosphate - reduced ⇌ Nicotinamide adenine dinucleotide phosphate + 5,6,7,8-Tetrahydrofolate  (cytosol)
   Genes: 760886.3.1569_12.peg
   Rhea 15012; KEGG R00939; MetaNetX MNXR97401

5. TetrahydrofolateL-glutamate gamma-ligase (ADP-forming) (FPGS_tm), EC 6.3.2.17
   ATP + L-glutamate + 5,6,7,8-Tetrahydrofolate → ADP + proton + hydrogenphosphate + Tetrahydrofolyl-[Glu](2)  (cytosol)
   Genes: 760886.3.225_11_19.peg or 760886.3.318_11_19.peg
   MetaNetX MNXR82872

6. Formate-Tetrahydrofolate Ligase (FTHFL), EC 6.3.2.17
   ATP + Formate + 5,6,7,8-Tetrahydrofolate → 10-Formyltetrahydrofolate + ADP + hydrogenphosphate  (cytosol)
   Genes: SPAR145_RS09275
   MetaNetX MNXR2319

7. Folylpolyglutamate Synthetase (10Fthf) (FPGS7), EC 6.3.2.17
   10-Formyltetrahydrofolate + ATP + 4 L-glutamate → 10-formyltetrahydrofolate-[Glu](5) + ADP + 3 Water + proton + hydrogenphosphate  (cytosol)
   Genes: (SPAR145_RS04940 or SPAR145_RS04475) and (SPAR145_RS04475 or SPAR145_RS04940)
   MetaNetX MNXR81305

8. Methenyltetrahydrofolate Cyclohydrolase (MTHFC), EC 3.5.4.9
   Water + 5,10-Methenyltetrahydrofolate ⇌ 10-Formyltetrahydrofolate + proton  (cytosol)
   Genes: SPAR145_RS09275 or (SPAR145_RS07370 and SPAR145_RS07370)
   Rhea 23703; KEGG R01655; MetaNetX MNXR101748

9. Meso-diaminopimelate D-dehydrogenase (DAPMDH), EC 1.4.1.16
   meso-2,6-Diaminoheptanedioate + Water + Nicotinamide adenine dinucleotide phosphate ⇌ proton + L-2-Amino-6-oxopimelate + Nicotinamide adenine dinucleotide phosphate - reduced + Ammonium  (cytosol)
   Genes: 760886.3.1977.peg
   MetaNetX MNXR93769

10. Dihydroneopterin triphosphate pyrophosphatase (DNTPPA), EC 3.6.1.-
   7,8-dihydroneopterin 3-triphosphate(4-) + Water → Dihydroneopterin monophosphate + proton + Diphosphate  (cytosol)
   MetaNetX MNXR1717

11. Dihydroneopterin monophosphate dephosphorylase (DNMPPA), EC 3.6.1.-
   Dihydroneopterin monophosphate + Water → Dihydroneopterin + hydrogenphosphate  (cytosol)
   MetaNetX MNXR1716

12. dihydroneopterin aldolase (DHNPA), EC 4.1.2.25
   Dihydroneopterin → 2-Amino-4-hydroxy-6-hydroxymethyl-7,8-dihydropteridine + glycolaldehyde  (cytosol)
   Genes: 760886.3.320_7.peg
   MetaNetX MNXR1567

13. dihydropteroate synthase (DHPS), EC 2.5.1.15
   2-Amino-4-hydroxy-6-hydroxymethyl-7,8-dihydropteridine + 4-Aminobenzoate → Dihydropteroate + Water  (cytosol)
   Genes: SPAR145_RS04935
   MetaNetX MNXR1587

14. 2-amino-4-hydroxy-6-hydroxymethyldihydropteridine diphosphokinase (HPPK), EC 2.7.6.3
   2-Amino-4-hydroxy-6-hydroxymethyl-7,8-dihydropteridine + ATP → 2-Amino-4-hydroxy-6-hydroxymethyl-7,8-dihydropteridine diphosphate + AMP + proton  (cytosol)
   Genes: 760886.3.320_7.peg
   MetaNetX MNXR55638

15. dihydropteroate synthase (FOLD3), EC 2.5.1.15
   2-Amino-4-hydroxy-6-hydroxymethyl-7,8-dihydropteridine diphosphate + 4-Aminobenzoate → Dihydropteroate + Diphosphate  (cytosol)
   Genes: 760886.3.317.peg
   MetaNetX MNXR69004

16. 5-Formethyltetrahydrofolate Cyclo-Ligase (FTHFCL), EC 6.3.3.2
   5-formyltetrahydrofolate(2-) + ATP → ADP + 5,10-Methenyltetrahydrofolate + hydrogenphosphate  (cytosol)
   Genes: SPAR145_RS13650
   Rhea 10491; KEGG R02301; MetaNetX MNXR99668

17. Methylenetetrahydrofolate Dehydrogenase (NADP) (MTHFD), EC 1.5.1.5
   5,10-Methylenetetrahydrofolate + Nicotinamide adenine dinucleotide phosphate ⇌ 5,10-Methenyltetrahydrofolate + Nicotinamide adenine dinucleotide phosphate - reduced  (cytosol)
   Genes: SPAR145_RS07370 and SPAR145_RS07370
   Rhea 22815; KEGG R01220; MetaNetX MNXR101749

18. methylenetetrahydrofolate reductase NADPH2 (METFR), EC 1.5.1.20
   5-Methyltetrahydrofolate + Nicotinamide adenine dinucleotide phosphate ⇌ 2 proton + 5,10-Methylenetetrahydrofolate + Nicotinamide adenine dinucleotide phosphate - reduced  (cytosol)
   Genes: SPAR145_RS06280
   MetaNetX MNXR3645

19. GTP 7, 8-8, 9-Dihydrolase (r0120), EC 3.5.4.16
   GTP + Water → Formamidopyrimidine nucleoside triphosphate  (cytosol)
   Genes: SPAR145_RS04945
   MetaNetX MNXR2834

20. Formamidopyrimidine Nucleoside Triphosphate 7, 8-8, 9-Dihydrolase (r0775), EC 3.5.4.16
   Formamidopyrimidine nucleoside triphosphate + Water → 2,5-Diaminopyrimidine nucleoside triphosphate + Formate + proton  (cytosol)
   Genes: SPAR145_RS04945
   MetaNetX MNXR85297

21. GTP 7, 8-8, 9-Dihydrolase (r0777), EC 3.5.4.16
   2,5-Diaminopyrimidine nucleoside triphosphate → 2,5-Diamino-6-(5-triphosphoryl-3,4-trihydroxy-2-oxopentyl)- amino-4-oxopyrimidine  (cytosol)
   Genes: SPAR145_RS04945
   MetaNetX MNXR74388

22. 2-Amino-4-Hydroxy-6- (Erythro-1, 2, 3-Trihydroxypropyl) Dihydropteridine Triphosphate 7, 8-8, 9-Dihydrolase (r0708), EC 3.5.4.16
   7,8-dihydroneopterin 3-triphosphate(4-) + Water → 2,5-Diamino-6-(5-triphosphoryl-3,4-trihydroxy-2-oxopentyl)- amino-4-oxopyrimidine  (cytosol)
   Genes: SPAR145_RS04945
   MetaNetX MNXR74304

Genes: 760886.3.1812_21.peg, 760886.3.680_22.peg, 760886.3.1977.peg, SPAR145_RS10860, 760886.3.1569_12.peg, 760886.3.225_11_19.peg, 760886.3.318_11_19.peg, 760886.3.320_7.peg, SPAR145_RS04935, 760886.3.317.peg, SPAR145_RS04940, SPAR145_RS04475, SPAR145_RS13650, SPAR145_RS09275, SPAR145_RS06280, SPAR145_RS07370, SPAR145_RS04945